ArabidopsisCoreModel_any_kinetic (ankueken/network_reduction_by_balanced_complexes): leucine synthesis
Organism: Arabidopsis thaliana
12 reactions and 14 genes.

1. 2-IPM synthase, EC 2.3.3.13
   H2O, water + Acetyl-Coenzyme A + 3-Methyl-2-oxobutanoate -> H+, proton + CoA + 2-Isopropylmalate  (chloroplast)
   Genes: 2* (MAML-4) or 4* (IMS1)

2. 3-IPM dehydratase, EC 4.2.1.33
   2-Isopropylmalate -> H2O, water + 2-Isopropylmaleate  (chloroplast)
   Genes: (AT2G43090 or IPMI2 or IPMI1) and IIL1

3. 3-IPM dehydratase, EC 4.2.1.33
   H2O, water + 2-Isopropylmaleate -> 3-Isopropylmalate  (chloroplast)
   Genes: (AT2G43090 or IPMI2 or IPMI1) and IIL1

4. 3-IPM dehydrogenase, EC 1.1.1.85
   NAD+ + 3-Isopropylmalate -> H+, proton + NADH + 2-Isopropyl-3-oxosuccinate  (chloroplast)
   Genes: IMD2 or IMD1 or IMD3

5. spontaneous
   H+, proton + 2-Isopropyl-3-oxosuccinate -> CO2, carbon dioxide + 4-Methyl-2-oxopentanoate  (chloroplast)
   Genes: unknown gene

6. B.-chain-aa transaminase, EC 2.6.1.42
   Glutamate + 4-Methyl-2-oxopentanoate -> alpha-Ketoglutarate, 2-Oxoglutarate + Leucine  (chloroplast)
   Genes: BCAT3 or BCAT-2 or ATBCAT-5

7. B.-chain-aa transaminase, EC 2.6.1.42
   alpha-Ketoglutarate, 2-Oxoglutarate + Leucine -> Glutamate + 4-Methyl-2-oxopentanoate  (chloroplast)
   Genes: BCAT3 or BCAT-2 or ATBCAT-5

8. spontaneous
   CO2, carbon dioxide + 4-Methyl-2-oxopentanoate -> H+, proton + 2-Isopropyl-3-oxosuccinate  (chloroplast)
   Genes: unknown gene

9. 2-IPM synthase, EC 2.3.3.13
   H+, proton + CoA + 2-Isopropylmalate -> H2O, water + Acetyl-Coenzyme A + 3-Methyl-2-oxobutanoate  (chloroplast)
   Genes: 2* (MAML-4) or 4* (IMS1)

10. 3-IPM dehydratase, EC 4.2.1.33
   H2O, water + 2-Isopropylmaleate -> 2-Isopropylmalate  (chloroplast)
   Genes: (AT2G43090 or IPMI2 or IPMI1) and IIL1

11. 3-IPM dehydrogenase, EC 1.1.1.85
   H+, proton + NADH + 2-Isopropyl-3-oxosuccinate -> NAD+ + 3-Isopropylmalate  (chloroplast)
   Genes: IMD2 or IMD1 or IMD3

12. 3-IPM dehydratase, EC 4.2.1.33
   3-Isopropylmalate -> H2O, water + 2-Isopropylmaleate  (chloroplast)
   Genes: (AT2G43090 or IPMI2 or IPMI1) and IIL1

Genes: 2*, MAML-4, 4*, IMS1, AT2G43090, IPMI2, IPMI1, IIL1, IMD2, IMD1, IMD3, BCAT3, BCAT-2, ATBCAT-5